One subsystem of CS_bin_19_pep (JianfengLiu1/Biohydrogen_GEMs_iMeta), a genome-scale metabolic model of an organism or community that the file does not name: 10 reactions and 7 genes.
The model file names no subsystems; reactions are grouped by the subsystem or pathway that their identifiers have in BiGG, VMH, KEGG or MetaCyc, so a group may be only a fragment of its pathway.

- H2O + Two linked disacharide pentapeptide and tripeptide murein units (uncrosslinked, middle of chain) → D-Alanine + Two linked disacharide tetrapeptide and tripeptide murein units (uncrosslinked, middle of chain) in the periplasm. Murein D,D-carboxypeptidase (murein5p3p) (periplasm) (EC 3.4.16.4), encoded by CS_bin_19_GM000572.
- 2 Undecaprenyl-diphospho-N-acetylmuramoyl-(N-acetylglucosamine)-L-ala-D-glu-meso-2,6-diaminopimeloyl-D-ala-D-ala [cytosol] → 2 H+ [cytosol] + Two linked disacharide pentapeptide murein units (uncrosslinked, middle of chain) [periplasm] + 2 Undecaprenyl diphosphate [cytosol]. Murein polymerizing transglycosylase, encoded by CS_bin_19_GM001111 or CS_bin_19_GM001163 or CS_bin_19_GM001164 or CS_bin_19_GM001173 or (CS_bin_19_GM000618 and CS_bin_19_GM001173).
- Two linked disacharide pentapeptide murein units (uncrosslinked, middle of chain) → D-Alanine + Two disacharide linked murein units, pentapeptide crosslinked tetrapeptide (A2pm->D-ala) (middle of chain) in the periplasm. Murein crosslinking transpeptidase 1A:(A2pm->D-ala) (periplasm), encoded by CS_bin_19_GM001164 or CS_bin_19_GM001172.
- Two linked disacharide pentapeptide murein units (uncrosslinked, middle of chain) → D-Alanyl-D-alanine + Two disacharide linked murein units, pentapeptide corsslinked tripeptide (A2pm->A2pm) (middle of chain) in the periplasm. Murein crosslinking transpeptidase 1B:(A2pm->A2pm) (periplasm), encoded by CS_bin_19_GM001164 or CS_bin_19_GM001172.
- H2O + Two disacharide linked murein units, pentapeptide corsslinked tripeptide (A2pm->A2pm) (middle of chain) → D-Alanyl-D-alanine + Two disacharide linked murein units, tripeptide crosslinked tripeptide (A2pm->A2pm) (middle of chain) in the periplasm. Murein L,D-carboxypeptidase (murein5px3p) (periplasm) (EC 3.4.17.13), no gene assigned.
- H2O + Two linked disacharide pentapeptide murein units (uncrosslinked, middle of chain) → D-Alanine + Two linked disacharide pentapeptide and tetrapeptide murein units (uncrosslinked, middle of chain) in the periplasm. Murein D,D-carboxypeptidase (murein5p5p) (periplasm) (EC 3.4.16.4), encoded by CS_bin_19_GM000572.
- H2O + Two linked disacharide pentapeptide and tetrapeptide murein units (uncrosslinked, middle of chain) → D-Alanine + Two linked disacharide tetrapeptide murein units (uncrosslinked, middle of chain) in the periplasm. Murein D,D-carboxypeptidase (murein5p4p) (periplasm) (EC 3.4.16.4), encoded by CS_bin_19_GM000572.
- Two linked disacharide pentapeptide murein units (uncrosslinked, middle of chain) [periplasm] + Undecaprenyl-diphospho-N-acetylmuramoyl-(N-acetylglucosamine)-L-ala-D-glu-meso-2,6-diaminopimeloyl-D-ala-D-ala [cytosol] → H+ [cytosol] + Three linked disacharide pentapeptide murein units (uncrosslinked, middle of chain) [periplasm] + Undecaprenyl diphosphate [cytosol]. Murein polymerizing transglycosylase 2 (three linked units), encoded by CS_bin_19_GM001164 or CS_bin_19_GM001173 or (CS_bin_19_GM000618 and CS_bin_19_GM001173).
- Three linked disacharide pentapeptide murein units (uncrosslinked, middle of chain) → 2 D-Alanine + Three disacharide linked murein units (pentapeptide crosslinked tetrapeptide (A2pm->D-ala) tetrapeptide corsslinked tetrapeptide (A2pm->D-ala)) (middle of chain) in the periplasm. Murein crosslinking transpeptidase 1A:(A2pm->D-ala) (periplasm), encoded by CS_bin_19_GM001164 or CS_bin_19_GM001172.
- H2O + Three disacharide linked murein units (pentapeptide crosslinked tetrapeptide (A2pm->D-ala) tetrapeptide corsslinked tetrapeptide (A2pm->D-ala)) (middle of chain) → D-Alanine + Three disacharide linked murein units (tetrapeptide crosslinked tetrapeptide (A2pm->D-ala) & tetrapeptide corsslinked tetrapeptide (A2pm->D-ala)) (middle of chain) in the periplasm. Murein D,D-carboxypeptidase (murein5px4px4p) (periplasm) (EC 3.4.16.4), encoded by CS_bin_19_GM000572.

Subsystem: Murein Biosynthesis